Non-homologous end-joining - Pseudomonas aeruginosa MTB-1
KEGG pathway paem03450
Organism: Pseudomonas aeruginosa MTB-1 (Prokaryotes > Bacteria > other Gammaproteobacteria > Pseudomonas)
The steps and any description are KEGG's general ones. This genome's genes are matched to them by orthology.
Class: Genetic Information Processing > Replication and repair

[Genes]
  U769_14540: DNA repair protein [K10979]
  ligD (U769_14610): ATP-dependent DNA ligase [K01971; EC 6.5.1.1]
